1382926.3 (emmamglass/PATHGENN): Glyoxylate and dicarboxylate metabolism
Organism: Helicobacter pylori oki828
6 reactions and 11 genes.
The model file names no subsystems; reactions are grouped by the subsystem or pathway that their identifiers have in BiGG, VMH, KEGG or MetaCyc, so a group may be only a fragment of its pathway.
The model names genes by KEGG entries, such as hpye:HPOKI154_07150. These are probably homologs, not this organism's own genes.

reaction | equation | compartment | EC | gene rule | PMID
Formyltetrahydrofolate Hydrolase | 10-Formyltetrahydrofolate + H2O ⇌ Formate + Tetrahydrofolate + H+ | cytosol | 3.5.1.10 | hpye:HPOKI154_07150 | -
Nad+ Oxidoreductase | NAD + Formate → NADH + CO2 | cytosol | 1.17.1.9, 1.2.1.2 | ade:Adeh_3756 | -
(S)-2-Hydroxy-Acid Oxidase | Glycolate + O2 → H2O2 + Glyoxalate | cytosol | 1.1.3.15 | hpyh:HPOKI828_03395 or ddl:Desdi_1809 or ftq:RO31_1351 or dao:Desac_0637 or hpye:HPOKI154_02760 | -
2-Keto-4-Hydroxyglutaric Aldolase | 4-Hydroxy-2-oxoglutarate ⇌ Pyruvate + Glyoxalate | cytosol | 4.1.3.16, 4.1.3.42 | hpye:HPOKI154_05470 | -
Glycolate dehydrogenase (NAD) | NAD + Glycolate ⇌ NADH + Glyoxalate + H+ | cytosol | 1.1.1.26, 1.1.1.29, 1.1.99.14 | hpye:HPOKI154_00560 | -
CAT | 2 H2O2 → 2 H2O + O2 | cytosol | 1.11.1.21, 1.11.1.6 | hpyh:HPOKI828_04455 or hpyh:HPOKI828_02610 | -

Genes: hpye:HPOKI154_07150, hpyh:HPOKI828_03395, ddl:Desdi_1809, ftq:RO31_1351, dao:Desac_0637, hpye:HPOKI154_02760, hpye:HPOKI154_05470, hpyh:HPOKI828_04455, hpyh:HPOKI828_02610, ade:Adeh_3756, hpye:HPOKI154_00560